One subsystem of Path2Models BMID000000142044, a genome-scale metabolic model of Ruthia magnifica subsp. Calyptogena magnifica: 1 reaction and 1 gene.
The model assigns no subsystems; reactions are grouped by the KEGG pathway of their KEGG reaction, so a group may be only a fragment of its pathway. Arrows are two-way because the pipeline did not curate directions.

1. (1S,2R)-1-C-(indol-3-yl)glycerol 3-phosphate D-glyceraldehyde-3-phosphate-lyase, EC 4.1.2.8, 4.2.1.20
   indole + D-glyceraldehyde 3-phosphate ⇌ (1S,2R)-1-C-(indol-3-yl)glycerol 3-phosphate(2-)  (intracellular)
   Genes: Rmag_1025
   KEGG R02340

Subsystem: Benzoxazinoid biosynthesis